One subsystem of simpleRev_recon3 (sysbiolux/ISB705MetabolicNetworkModeling), a genome-scale metabolic model of Homo sapiens: 10 reactions and 10 genes.

reaction | equation | compartment | EC | gene rule | PMID
D-Glucuronolactone:NAD+ Oxidoreductase | 2 H2O + NAD+ + D-Glucurono-6,3-Lactone => 3 H+ + NADH + D-Glucarate | cytosol | 1.2.1.5 | ALDH9A1 or ALDH1A3 or ALDH3A2 or ALDH1A2 or ALDH3A1 or ALDH1A2 or ALDH1A1 or ALDH3B1 or ALDH1A2 or ALDH3B2 | 3779687
Gluconolactonase, Endoplasmic Reticulum | H2O + L-Gulono-1,4-Lactone => H+ + L-Gulonate | endoplasmic reticulum | 3.1.1.17 | - | 9296457
Glucuronolactone Reductase | H+ + NADPH + D-Glucurono-6,3-Lactone => NADP+ + L-Gulono-1,4-Lactone | cytosol | 1.1.1.20 | - | -
Uronolactonase, Endoplasmic Reticulum | H+ + D-Glucuronate => H2O + D-Glucurono-6,3-Lactone | endoplasmic reticulum | 3.1.1.19 | - | 13587494
RE2898C | Monodehydroascorbate => Dehydroascorbide | cytosol | 1.1.1.188 | - | 11160563
L-Dehydroascorbate Lactonohydrolase | H2O + Dehydroascorbide => H+ + (4R,5S)-4,5,6-Trihydroxy-2,3-Dioxohexanoate | cytosol | 3.1.1.17 | - | 9296457
2, 3-Dioxo-L-Gulonate:Hydrogen Peroxide Oxireductase | Hydrogen Peroxide + (4R,5S)-4,5,6-Trihydroxy-2,3-Dioxohexanoate => 2 H+ + Oxalate + L-Threonate | cytosol | - | - | 10727845, 9296457
Dehydroascorbate Reductase | NADPH + Dehydroascorbide => NADP+ + L-Ascorbate | cytosol | 1.6.5.4 | GLRX or GLRX2 or GLRX2 | 11297543
Ascorbic Acid Oxidase | 3 H+ + L-Ascorbate + 2 Superoxide => 2 Hydrogen Peroxide + Dehydroascorbide | cytosol | - | - | -
Glutathione Dehydrogenase (Dehydroascorbate Reductase) | Dehydroascorbide + 2 Reduced Glutathione => H+ + L-Ascorbate + Glutathione Disulfide (Oxidized Glutathione) | cytosol | 1.8.5.1 | - | 15970797, 16399380

Genes: GLRX, GLRX2, ALDH9A1, ALDH1A3, ALDH3A2, ALDH1A2, ALDH3A1, ALDH1A1, ALDH3B1, ALDH3B2

Subsystem: Vitamin C metabolism